Cysteine and methionine metabolism in Streptococcus agalactiae NEM316
Subsystem of 211110.3 (emmamglass/PATHGENN), a genome-scale metabolic model of Streptococcus agalactiae NEM316. It holds 19 reactions and 27 genes.
The model file names no subsystems; reactions are grouped by the subsystem or pathway that their identifiers have in BiGG, VMH, KEGG or MetaCyc, so a group may be only a fragment of its pathway.
Identifiers like fpe:Ferpe_0257 are KEGG genes, often of other species, which seem to stand in for this genome's matching genes.

reaction | equation | compartment | EC | gene rule | PMID
L-Cystine L-Cysteine-Lyase (Deaminating) | L-Cystine + H2O <=> Thiocysteine + NH3 + Pyruvate | cytosol | 4.4.1.1, 4.4.1.8 | fpe:Ferpe_0257 or san:gbs1636 | -
3-Mercaptopyruvate:cyanide sulfurtransferase | Sulfite + Mercaptopyruvate <=> Pyruvate + H2S2O3 | cytosol | 2.8.1.2 | fgu:SD28_01075 | -
Beta-cystathionase | (2R)-2-azaniumyl-4-{[(2R)-2-azaniumyl-2-carboxylatoethyl]sulfanyl}butanoate + H2O => Homocysteine + NH3 + Pyruvate | cytosol | 4.4.1.8 | fpe:Ferpe_0257 or san:gbs1636 | -
5-Methyltetrahydrofolate:L-homocysteine S-methyltransferase | 5-Methyltetrahydrofolate + Homocysteine <=> Tetrahydrofolate + L-Methionine | cytosol | 2.1.1.13 | sagr:SAIL_20510 or daa:AKL17_2636 | -
Methionine Adenosyltransferase | H2O + ATP + L-Methionine => Phosphate + PPi + S-Adenosyl-L-methionine + H+ | cytosol | 2.5.1.6 | san:metK | -
DNA (cytosine-5-)-methyltransferase | DNA cytosine + S-Adenosyl-L-methionine <=> DNA 5-methylcytosine + S-Adenosyl-homocysteine + H+ | cytosol | 2.1.1.37 | hpp:HPP12_0048 or san:gbs1370 or mani:DP067_03585 or dsw:QR90_05065 | -
S-Adenosyl-L-homocysteine homocysteinylribohydrolase | H2O + S-Adenosyl-homocysteine <=> S-Ribosylhomocysteine + Adenine | cytosol | 3.2.2.9 | san:gbs1591 or bfm:BP422_16595 | -
5'-methylthioadenosine nucleosidase | 5-Methylthioadenosine + H2O <=> 5-Methylthio-D-ribose + Adenine | cytosol | 3.2.2.16, 3.2.2.9 | san:gbs1591 or bfm:BP422_16595 | -
S-(5-deoxy-D-ribos-5-yl)-L-homocysteine homocysteine-lyase[(4S)-4,5-dihydroxypentan-2,3-dione-forming] | S-Ribosylhomocysteine => N-(3-Oxododecanoyl)homoserine lactone + Homocysteine | cytosol | 4.4.1.21 | sag:SAG0305 | -
5-Methyltetrahydropteroyltriglutamate---Homocysteine S-Methyltransferase | Homocysteine + 5-Methyltetrahydropteroyltri-L-glutamate => L-Methionine + Tetrahydropteroyltri-L-glutamate | cytosol | 2.1.1.14 | sag:SAG2049 | -
2-keto-4-methylthiobutyrate transamination | 4-methylthio 2-oxobutyrate + L-Glutamate <=> 2-Oxoglutarate + L-Methionine | cytosol | 2.6.1.5, 2.6.1.57 | mdv:C5Q96_00430 | -
L-methionine:oxidized-thioredoxin S-oxidoreductase | H2O + L-Methionine + trdox <=> L-Methionine S-oxide + trdrd | cytosol | 1.8.4.13, 1.8.4.14 | san:gbs0845 | -
S-Adenosyl-L-methionine:L-homocysteine S-methyltransferase | S-Adenosyl-L-methionine + Homocysteine => S-Adenosyl-homocysteine + L-Methionine + H+ | cytosol | 2.1.1.10 | san:gbs1377 | -
Serine Acetyltransferase | Acetyl-CoA + L-Serine <=> CoA + O-Acetyl-L-serine | cytosol | 2.3.1.30 | sag:SAG0205 or agi:FSB73_22100 or mpl:Mpal_1220 | -
Cysteine Synthase | H2S + O-Acetyl-L-serine => Acetate + L-Cysteine | cytosol | 2.5.1.47, 2.5.1.65 | sag:SAG0334 | -
L-Cysteine Hydrogen-Sulfide-Lyase (Deaminating; Pyruvate-Forming) | L-Cysteine + H2O => NH3 + H2S + Pyruvate + H+ | cytosol | 4.1.99.1, 4.4.1.1, 4.4.1.28 | fpe:Ferpe_0257 or san:gbs1636 | -
O-Acetyl-L-Homoserine:Hydrogen Sulfide S-(3-Amino-3-Carboxypropyl)Transferase | O-Acetyl-L-homoserine + H2S => Acetate + Homocysteine | cytosol | 2.5.1.49, 4.2.99.10 | tpi:TREPR_0229 or mbry:B1812_01580 | -
L-Serine hydro-lyase (deaminating) | L-Serine <=> Dehydroalanine + H2O | cytosol | 4.3.1.17 | sag:SAG2145 or sag:SAG2146 | -
3-Mercaptolactate:NAD+ oxidoreductase | 3-Mercaptolactate + NAD <=> Mercaptopyruvate + NADH + H+ | cytosol | 1.1.1.27 | sag:SAG0959 or san:gbs0126 | -

Genes: san:metK, fpe:Ferpe_0257, san:gbs1636, sagr:SAIL_20510, daa:AKL17_2636, tpi:TREPR_0229, mbry:B1812_01580, sag:SAG2049, sag:SAG0334, sag:SAG0205, agi:FSB73_22100, mpl:Mpal_1220, sag:SAG0305, sag:SAG2145, sag:SAG2146, hpp:HPP12_0048, san:gbs1370, mani:DP067_03585, dsw:QR90_05065, sag:SAG0959, san:gbs0126, san:gbs1591, bfm:BP422_16595, mdv:C5Q96_00430, san:gbs0845, fgu:SD28_01075, san:gbs1377